Pathway: Galactose metabolism - Helicobacter pylori SouthAfrica20
KEGG pathway hpys00052
Organism: Helicobacter pylori SouthAfrica20 (Prokaryotes > Bacteria > Campylobacterota > Helicobacter)
Projected from a reference pathway through KEGG orthologs, so not all of it need apply to this organism.
Class: Metabolism > Carbohydrate metabolism

Reactions
* UDP-alpha-D-galactose <=> UDP-glucose. UDP-glucose <=> UDP-alpha-D-galactose (R00291, EC 5.1.3.2). Catalysed by UDP-glucose 4-epimerase: galE (HPSA20_1163).
* alpha-D-Glucose <=> alpha-D-Glucose 6-phosphate. ATP + alpha-D-Glucose <=> ADP + alpha-D-Glucose 6-phosphate (R01786, EC 2.7.1.2). Catalysed by glucokinase: glk (HPSA20_1176).
* D-Glucose 1-phosphate <=> UDP-glucose. UTP + D-Glucose 1-phosphate <=> Diphosphate + UDP-glucose (R00289, EC 2.7.7.9). Catalysed by UTP--glucose-1-phosphate uridylyltransferase: galU (HPSA20_0674).
* D-Glucose 1-phosphate <=> alpha-D-Glucose 6-phosphate (R00959, EC 5.4.2.2). Catalysed by phosphomannomutase / phosphoglucomutase: HPSA20_1378.

Compounds on the reference map, across all species
UDP-glucose; D-Glucose; UDP-alpha-D-galactose; D-Fructose 6-phosphate; Sucrose; D-Fructose; D-Glucose 1-phosphate; Glycerone phosphate; Glycerol; D-Glyceraldehyde 3-phosphate; D-Galactose; myo-Inositol; D-Mannose; Lactose; alpha-D-Glucose; alpha-D-Galactose 1-phosphate; Raffinose; D-Glyceraldehyde; alpha-D-Glucose 6-phosphate; D-Sorbitol; D-Tagatose; D-Galactonate; alpha-D-Galactose; D-Tagatose 6-phosphate; D-Galactose 6-phosphate; N-Acetyl-D-galactosamine; 2-Dehydro-3-deoxy-D-galactonate; alpha-D-Galactosyl-(1->3)-1D-myo-inositol; 2-Dehydro-3-deoxy-6-phospho-D-galactonate; Stachyose; Galactitol; D-Galactosamine; D-Galactono-1,5-lactone; D-Galactono-1,4-lactone; UDP-alpha-D-galactofuranose; D-Tagatose 1,6-bisphosphate; Lactose 6'-phosphate; Melibiitol; Epimelibiose; 3-beta-D-Galactosyl-sn-glycerol; Melibiose; D-Gal alpha 1->6D-Gal alpha 1->6D-Glucose; Galactan; Galactitol 1-phosphate; N-Acetyl-D-galactosamine 6-phosphate; D-Galactosamine 6-phosphate

Related pathways
* Glycolysis / Gluconeogenesis; Pentose phosphate pathway; Pentose and glucuronate interconversions; Fructose and mannose metabolism; Amino sugar and nucleotide sugar metabolism
